Alanine and aspartate metabolism in Campylobacter jejuni subsp jejuni 04197
Subsystem of AGORA2 Campylobacter jejuni subsp jejuni 04197, a genome-scale metabolic model of Campylobacter jejuni subsp jejuni 04197, version 2.01. It holds 10 reactions and 13 genes.

reaction | equation | compartment | EC | gene rule | PMID
ALAR: Alanine Racemase | L-alanine ⇌ D-alanine | cytosol | 5.1.1.1 | 1111075.3.765.peg | -
ALAALA: D-alanine--D-alanine ligase (EC 6.3.2.4) | 2 D-alanine + ATP → ADP + D-Alanyl-D-alanine + H+ + phosphate | cytosol | 6.3.2.4 | - | -
NACASPAH: N-Acetyl-L-Aspartate Amidohydrolase | N-acetyl-L-aspartate(2-) + H2O → Acetate + L-aspartate | cytosol | 3.5.1.15 | CJMHH4_RS02545 | -
ARGSS: Argininosuccinate Synthase | L-aspartate + ATP + L-citrulline → AMP + N(omega)-(L-Arginino)succinate + H+ + Diphosphate | cytosol | 6.3.4.5 | 1111075.3.1433_23.peg | -
ARGSL: Argininosuccinate Lyase | N(omega)-(L-Arginino)succinate ⇌ L-arginine + Fumarate | cytosol | 4.3.2.1 | 1111075.3.1233_25.peg or 1111075.3.1287_26.peg or 1111075.3.681_25.peg | -
ASPNH4L: L Aspartate ammonia ligase ADP forming | L-aspartate + ATP + Ammonium ⇌ ADP + L-asparagine + H+ + phosphate | cytosol | - | WP_002858689.1 | -
HAGAT: L-Asparagine:hydroxylamine gamma-aspartyltransferase | L-asparagine + H+ + Hydroxylamine ⇌ L-Aspartylhydroxamate + Ammonium | cytosol | - | WP_002858460.1 | -
r0127: L-Asparagine Amidohydrolase / Cyanoamino Acid Metabolism / Nitrogen Metabolism Ec:3.5.1.1 Ec:3.5.1.38 | L-asparagine + H2O → L-aspartate + Ammonium | cytosol | 3.5.1.38 | 1111075.3.687_15.peg | -
ASPT: L-aspartase | L-aspartate → Fumarate + Ammonium | cytosol | 4.3.1.1 | WP_002851742.1 or CJMHH4_RS02385 | -
ASPTA: Aspartate Transaminase | 2-Oxoglutarate + L-aspartate ⇌ L-glutamate + Oxaloacetate | cytosol | 2.6.1.1 | 1111075.3.1030.peg or 1111075.3.1759.peg | -